Valine, leucine and isoleucine degradation in Acinetobacter baumannii strain 470.2026
Subsystem of iCN718 strain model 470.2026, a genome-scale metabolic model of Acinetobacter baumannii strain 470.2026. It holds 14 reactions and 24 genes.

1. Branched-chain-amino-acid transaminase (BCTA)
   (S)-3-Methyl-2-oxopentanoate + L-Glutamate <-> 2-Oxoglutarate + L-Isoleucine  (cytosol)
   Genes: ABAYE0577

2. ACCDH
   Butanoyl-CoA + Flavin adenine dinucleotide oxidized <-> 3-Methylbut-2-enoyl-CoA + Flavin adenine dinucleotide reduced  (cytosol)
   Genes: (ABAYE0476 or ABAYE2013) or ABAYE2288

3. HVE
   3-Hydroxyisovaleryl-CoA <-> 3-Methylbut-2-enoyl-CoA + H2O  (cytosol)

4. MCTC_1
   3-Methylbut-2-enoyl-CoA + ATP C10H12N5O13P3 + Bicarbonate -> 3-Methylglutaconyl-CoA + ADP C10H12N5O10P2 + Phosphate  (cytosol)
   Genes: ABAYE3079

5. HACDH
   H+ + (S)-Methylmalonate semialdehyde + Nicotinamide adenine dinucleotide - reduced <-> S-3-hydroxyisobutyrate + Nicotinamide adenine dinucleotide  (cytosol)
   Genes: ABAYE1411 or ABAYE2460 or ABAYE3470

6. HIBUTD
   S-3-hydroxyisobutyrate + Nicotinamide adenine dinucleotide -> H+ + Malonate semialdehyde + Nicotinamide adenine dinucleotide - reduced  (cytosol)
   Genes: ABAYE3767

7. MADH
   (S)-Methylmalonate semialdehyde + Nicotinamide adenine dinucleotide -> CO2 + Methylmalonate + Nicotinamide adenine dinucleotide - reduced  (cytosol)
   Genes: ABAYE1028 or ABAYE1460 or ABAYE2837

8. R02661 (FADE233)
   Flavin adenine dinucleotide oxidized + Isobutyryl-CoA <-> 2-Methylprop-2-enoyl-CoA + Flavin adenine dinucleotide reduced  (cytosol)
   Genes: ABAYE0476 or ABAYE2013

9. 3-hydroxyacyl-CoA dehydratase (3-hydroxyisobutyryl-CoA) (mitochondria) (ECOAH12), EC 4.2.1.17
   2-Methylprop-2-enoyl-CoA + H2O -> (S)-3-Hydroxyisobutyryl-CoA  (cytosol)
   Genes: ABAYE0482 or ABAYE0915 or ABAYE2065 or ABAYE2290 or ABAYE2369 or ABAYE2370 or ABAYE2852 or ABAYE3186 or ABAYE3763 or ABAYE3764

10. 2-oxoisovalerate dehydrogenase (acylating; 3-methyl-2-oxopentanoate) (ACOADH1), EC 1.3.99.3
   2-Methylbutanoyl-CoA + Flavin adenine dinucleotide oxidized <-> Trans-2-Methylbut-2-enoyl-CoA + Flavin adenine dinucleotide reduced  (cytosol)
   Genes: ABAYE0476 or ABAYE2013

11. 2 Methylprop 2 enoyl CoA  2 Methylbut 2 enoyl CoA (ECOAH9ir), EC 4.2.1.17
   Trans-2-Methylbut-2-enoyl-CoA + H2O -> (S)-3-Hydroxy-2-methylbutyryl-CoA  (cytosol)
   Genes: ABAYE0482 or ABAYE0915 or ABAYE2065 or ABAYE2290 or ABAYE2369 or ABAYE2370 or ABAYE2852 or ABAYE3186 or ABAYE3763 or ABAYE3764

12. 3 hydroxyacyl CoA dehydrogenase  2 Methylacetoacetyl CoA (HACD9), EC 1.1.1.178, 1.1.1.35
   (S)-3-Hydroxy-2-methylbutyryl-CoA + Nicotinamide adenine dinucleotide <-> 2-Methyl-3-acetoacetyl-CoA + H+ + Nicotinamide adenine dinucleotide - reduced  (cytosol)
   Genes: ABAYE1411 or ABAYE2460 or ABAYE3470

13. 2-Methylacetyl-CoA thiolase (MACCOAT), EC 2.3.1.16, 2.3.1.9
   2-Methyl-3-acetoacetyl-CoA + Coenzyme A -> Acetyl-CoA + Propanoyl-CoA  (cytosol)
   Genes: ABAYE3471

14. OOAP
   L-Alanine + (S)-Methylmalonate semialdehyde <-> L-3-Aminoisobutanoate + Pyruvate  (cytosol)
   Genes: ABAYE1295